# Lysine biosynthesis - Streptococcus agalactiae SA20
KEGG pathway sags00300
Organism: Streptococcus agalactiae SA20 (Prokaryotes > Bacteria > Bacilli > Streptococcus)
Derived from the reference map by orthology, which does not show that the pathway is active here.
Class: Metabolism > Amino acid metabolism

Reactions
L-Aspartate => 4-Phospho-L-aspartate. ATP + L-Aspartate <=> ADP + 4-Phospho-L-aspartate (R00480, EC 2.7.2.4). Catalysed by aspartate kinase: SaSA20_0308.
4-Phospho-L-aspartate => L-Aspartate 4-semialdehyde. L-Aspartate 4-semialdehyde + Orthophosphate + NADP+ <=> 4-Phospho-L-aspartate + NADPH + H+ (R02291, EC 1.2.1.11). Catalysed by aspartate-semialdehyde dehydrogenase: asd (SaSA20_0876).
N-Acetyl-L-2-amino-6-oxopimelate => N6-Acetyl-LL-2,6-diaminoheptanedioate. N6-Acetyl-LL-2,6-diaminoheptanedioate + 2-Oxoglutarate <=> N-Acetyl-L-2-amino-6-oxopimelate + L-Glutamate (R04467, EC 2.6.1.-). Catalysed by aminotransferase: SaSA20_0018.
N-Succinyl-LL-2,6-diaminoheptanedioate => LL-2,6-Diaminoheptanedioate. N-Succinyl-LL-2,6-diaminoheptanedioate + H2O <=> Succinate + LL-2,6-Diaminoheptanedioate (R02734, EC 3.5.1.18). Catalysed by succinyl-diaminopimelate desuccinylase: SaSA20_1356.
UDP-N-acetylmuramoyl-L-alanyl-gamma-D-glutamyl-meso-2,6-diaminopimelate => UDP-N-acetylmuramoyl-L-alanyl-D-glutamyl-6-carboxy-L-lysyl-D-alanyl-D-alanine. ATP + UDP-N-acetylmuramoyl-L-alanyl-gamma-D-glutamyl-meso-2,6-diaminopimelate + D-Alanyl-D-alanine <=> ADP + Orthophosphate + UDP-N-acetylmuramoyl-L-alanyl-D-glutamyl-6-carboxy-L-lysyl-D-alanyl-D-alanine (R04617, EC 6.3.2.10). Catalysed by UDP-N-acetylmuramoyl-tripeptide--D-alanyl-D-alanine ligase: murF (SaSA20_0643).
L-Homoserine <=> L-Aspartate 4-semialdehyde. L-Homoserine + NAD+ <=> L-Aspartate 4-semialdehyde + NADH + H+ (R01773, EC 1.1.1.3). Catalysed by homoserine dehydrogenase: hom (SaSA20_0945).
L-Homoserine <=> L-Aspartate 4-semialdehyde. L-Homoserine + NADP+ <=> L-Aspartate 4-semialdehyde + NADPH + H+ (R01775, EC 1.1.1.3). Catalysed by homoserine dehydrogenase: hom.
